Path2Models BMID000000141235: Flavonoid biosynthesis
Organism: Trichodesmium erythraeum (strain IMS101)
1 reaction and 2 genes.
The model assigns no subsystems; reactions are grouped by the KEGG pathway of their KEGG reaction, so a group may be only a fragment of its pathway. Arrows are two-way because the pipeline did not curate directions.

- H(+) + S-adenosyl-L-homocysteine + feruloyl-CoA <=> S-adenosyl-L-methionine + caffeoyl-CoA in the intracellular. S-Adenosyl-L-methionine:caffeoyl-CoA 3-O-methyltransferase (EC 2.1.1.104), encoded by Tery_2976 or MetaCyc_GJDR_3005_MONOMER.

Genes: Tery_2976, MetaCyc_GJDR_3005_MONOMER